Pathway: Metabolic pathways - Bradyrhizobium amphicarpaeae (part 9 of 10)
KEGG pathway brq01100
Organism: Bradyrhizobium amphicarpaeae (Prokaryotes > Bacteria > Alphaproteobacteria > Bradyrhizobium)
Projected from a reference pathway through KEGG orthologs, so not all of it need apply to this organism.

Further reactions:
* 2-Dehydro-3-deoxy-D-gluconate <=> (4S)-4,6-Dihydroxy-2,5-dioxohexanoate. 2-Dehydro-3-deoxy-D-gluconate + NAD+ <=> (4S)-4,6-Dihydroxy-2,5-dioxohexanoate + NADH + H+ (R01542, EC 1.1.1.127). Catalysed by 2-dehydro-3-deoxy-D-gluconate 5-dehydrogenase: CIT40_14305.
* O-Phospho-L-serine <=> L-Cysteine. O-Phospho-L-serine + Hydrogen sulfide <=> L-Cysteine + Orthophosphate (R07274, EC 2.5.1.47). Catalysed by cysteine synthase: CIT40_14885, cysK.
* Thiamine <=> 5-(2-Hydroxyethyl)-4-methylthiazole + 4-Amino-5-hydroxymethyl-2-methylpyrimidine. Thiamine + H2O <=> 4-Amino-5-hydroxymethyl-2-methylpyrimidine + 5-(2-Hydroxyethyl)-4-methylthiazole + H+ (R02133, EC 3.5.99.2). Catalysed by thiaminase (transcriptional activator TenA): tenA (CIT40_04545).
* N-Formyl-4-amino-5-aminomethyl-2-methylpyrimidine <=> 4-Amino-5-aminomethyl-2-methylpyrimidine. N-Formyl-4-amino-5-aminomethyl-2-methylpyrimidine + H2O <=> 4-Amino-5-aminomethyl-2-methylpyrimidine + Formate (R11313, EC 3.5.1.-). Catalysed by formylaminopyrimidine deformylase: CIT40_25000.
* 4-Amino-5-aminomethyl-2-methylpyrimidine <=> 4-Amino-5-hydroxymethyl-2-methylpyrimidine. 4-Amino-5-aminomethyl-2-methylpyrimidine + H2O <=> 4-Amino-5-hydroxymethyl-2-methylpyrimidine + Ammonia (R09993, EC 3.5.99.2). Catalysed by thiaminase (transcriptional activator TenA): tenA.
* Tryptamine <=> Indole-3-acetaldehyde. Tryptamine + H2O + Oxygen <=> Indole-3-acetaldehyde + Ammonia + Hydrogen peroxide (R02173, EC 1.4.3.4). Catalysed by monoamine oxidase: CIT40_32760.
* 3-Hydroxy-9,10-secoandrosta-1,3,5(10)-triene-9,17-dione <=> 3,4-Dihydroxy-9,10-secoandrosta-1,3,5(10)-triene-9,17-dione. 3-Hydroxy-9,10-secoandrosta-1,3,5(10)-triene-9,17-dione + Reduced FMN + Oxygen <=> 3,4-Dihydroxy-9,10-secoandrosta-1,3,5(10)-triene-9,17-dione + FMN + H2O (R09819, EC 1.14.14.12). Catalysed by 3-hydroxy-9,10-secoandrosta-1,3,5(10)-triene-9,17-dione monooxygenase: CIT40_22460.
* Thymine <=> Thymidine. Thymidine + Orthophosphate <=> Thymine + 2-Deoxy-D-ribose 1-phosphate (R01570, EC 2.4.2.4). Catalysed by thymidine phosphorylase: CIT40_10120.
* dTTP <=> dTMP. dTTP + H2O <=> dTMP + Diphosphate (R11323, EC 3.6.1.9, 3.6.1.-). Catalysed by nucleoside triphosphate diphosphatase: mazG; nucleoside triphosphate pyrophosphatase: CIT40_28980, CIT40_32250.
* Thymidine <=> dTMP. dTMP + H2O <=> Thymidine + Orthophosphate (R01569, EC 3.1.3.5, 3.1.3.89). Catalysed by 5'-nucleotidase: CIT40_07845; 5'/3'-nucleotidase: surE; 5'-nucleotidase: CIT40_07265.
* Pimeloyl-CoA <=> 6-Carboxyhex-2-enoyl-CoA. Pimeloyl-CoA + NAD+ <=> 6-Carboxyhex-2-enoyl-CoA + NADH + H+ (R05311, EC 1.3.1.62). Catalysed by pimeloyl-CoA dehydrogenase large subunit: pimC (CIT40_28050); pimeloyl-CoA dehydrogenase small subunit: pimD (CIT40_28045).
* 3-Hydroxypimeloyl-CoA <=> 3-Oxopimeloyl-CoA. 3-Hydroxypimeloyl-CoA + NAD+ <=> 3-Oxopimeloyl-CoA + NADH + H+ (R05305, EC 1.1.1.35). Catalysed by 3-hydroxyacyl-CoA dehydrogenase / enoyl-CoA hydratase / 3-hydroxybutyryl-CoA epimerase: CIT40_02195, CIT40_06620; 3-hydroxyacyl-CoA dehydrogenase: CIT40_28065.
* 3-Oxopimeloyl-CoA <=> Glutaryl-CoA. 3-Oxopimeloyl-CoA + CoA <=> Glutaryl-CoA + Acetyl-CoA (R05586, EC 2.3.1.16). Catalysed by acetyl-CoA acyltransferase: CIT40_02960, CIT40_04505, CIT40_28055.
* Biotin <=> Biotinyl-5'-AMP. ATP + Biotin <=> Diphosphate + Biotinyl-5'-AMP (R01074, EC 6.3.4.15). Catalysed by BirA family transcriptional regulator, biotin operon repressor / biotin---[acetyl-CoA-carboxylase] ligase: CIT40_16910.
* Biotinyl-5'-AMP <=> Holo-[carboxylase]. Biotinyl-5'-AMP + Apo-[carboxylase] <=> AMP + Holo-[carboxylase] (R05145, EC 6.3.4.15). Catalysed by BirA family transcriptional regulator, biotin operon repressor / biotin---[acetyl-CoA-carboxylase] ligase: CIT40_16910.
* (S)-Allantoin <=> (R)(-)-Allantoin (R03925, EC 5.1.99.3). Catalysed by allantoin racemase: CIT40_11360, CIT40_19840.
* Allantoate <=> (S)-Ureidoglycine. Allantoate + H2O <=> (S)-Ureidoglycine + Ammonia + CO2 (R02423, EC 3.5.3.9). Catalysed by allantoate deiminase: CIT40_22920.
* Urea-1-carboxylate <=> CO2. Urea-1-carboxylate + H2O <=> 2 CO2 + 2 Ammonia (R00005, EC 3.5.1.54). Catalysed by allophanate hydrolase: CIT40_24985, atzF (CIT40_30225).
* Urea <=> HCO3-. Urea + 2 H2O <=> HCO3- + 2 Ammonia (R13420, EC 3.5.1.5). Catalysed by urease subunit alpha: ureC (CIT40_27810); urease subunit beta: CIT40_27815; urease subunit gamma: CIT40_27820.
* HCO3- <=> CO2. HCO3- + H+ <=> CO2 + H2O (R10092, EC 4.2.1.1). Catalysed by carbonic anhydrase: CIT40_16720, CIT40_32970; carbonic anhydrase: CIT40_19865.
* alpha-Maltose 1-phosphate <=> Amylose. alpha-Maltose 1-phosphate + Amylose(n) <=> Orthophosphate + Amylose(n+2) (R09994, EC 2.4.99.16). Catalysed by starch synthase (maltosyl-transferring): CIT40_25665.
* Starch <=> Dextrin. Starch <=> Dextrin + Maltose (R02112, EC 3.2.1.1). Catalysed by maltose alpha-D-glucosyltransferase / alpha-amylase: treS (CIT40_25670), CIT40_31005.
* Maltodextrin <=> Maltose. Maltodextrin + H2O <=> Maltose (R11262, EC 3.2.1.1). Catalysed by maltose alpha-D-glucosyltransferase / alpha-amylase: treS, CIT40_31005.
* Maltose <=> D-Glucose. Maltose + H2O <=> 2 D-Glucose (R00028, EC 3.2.1.20). Catalysed by alpha-glucosidase: CIT40_31010.
* Maltose <=> alpha,alpha-Trehalose (R01557, EC 5.4.99.16). Catalysed by maltose alpha-D-glucosyltransferase / alpha-amylase: treS, CIT40_31005.
* Maltose <=> D-Glucose. Amylose + n D-Glucose <=> n Maltose (R05196, EC 2.4.1.25). Catalysed by 4-alpha-glucanotransferase: malQ.
* 4a-Hydroxytetrahydrobiopterin <=> Dihydrobiopterin. 4a-Hydroxytetrahydrobiopterin <=> Dihydrobiopterin + H2O (R04734, EC 4.2.1.96). Catalysed by 4a-hydroxytetrahydrobiopterin dehydratase: CIT40_32805.
* Tetrahydrobiopterin <=> 7,8-Dihydrobiopterin. Tetrahydrobiopterin + NADP+ <=> 7,8-Dihydrobiopterin + NADPH + H+ (R11765, EC 1.5.1.3). Catalysed by dihydrofolate reductase: CIT40_24395.
* Naringenin <=> Naringenin 7-O-beta-D-glucoside. Naringenin 7-O-beta-D-glucoside + H2O <=> Naringenin + beta-D-Glucose (R13081, EC 3.2.1.21). Catalysed by beta-glucosidase: CIT40_23075.
* Tyramine <=> 4-Hydroxyphenylacetaldehyde. Tyramine + H2O + Oxygen <=> 4-Hydroxyphenylacetaldehyde + Ammonia + Hydrogen peroxide (R02382, EC 1.4.3.4). Catalysed by monoamine oxidase: CIT40_32760.
* 1-Hydroxy-1,2-dihydrolycopene <=> 3,4-Dihydroanhydrorhodovibrin. 1-Hydroxy-1,2-dihydrolycopene + S-Adenosyl-L-methionine <=> 3,4-Dihydroanhydrorhodovibrin + S-Adenosyl-L-homocysteine (R07527, EC 2.1.1.210). Catalysed by demethylspheroidene O-methyltransferase: CIT40_23950.
* 3,4-Dihydroanhydrorhodovibrin <=> 3',4'-Dihydrorhodovibrin. 3,4-Dihydroanhydrorhodovibrin + H2O <=> 3',4'-Dihydrorhodovibrin (R07528, EC 4.2.1.131). Catalysed by carotenoid 1,2-hydratase: CIT40_23965.
* 3',4'-Dihydrorhodovibrin <=> 3,4,3',4'-Tetrahydrospirilloxanthin. 3',4'-Dihydrorhodovibrin + S-Adenosyl-L-methionine <=> 3,4,3',4'-Tetrahydrospirilloxanthin + S-Adenosyl-L-homocysteine (R07529, EC 2.1.1.210). Catalysed by demethylspheroidene O-methyltransferase: CIT40_23950.
* (S)-4-Hydroxymandelonitrile <=> Dhurrin. Dhurrin + H2O <=> (S)-4-Hydroxymandelonitrile + beta-D-Glucose (R10035, EC 3.2.1.21). Catalysed by beta-glucosidase: CIT40_23075.
* Reduced FMN <=> Dimethylbenzimidazole. Reduced FMN + Oxygen <=> Dimethylbenzimidazole + D-Erythrose 4-phosphate + H2O (R09083, EC 1.13.11.79). Catalysed by 5,6-dimethylbenzimidazole synthase: bluB (CIT40_10750).
* 2-Hydroxyhepta-2,4-dienedioate <=> 2,4-Dihydroxyhept-2-enedioate. 2-Hydroxyhepta-2,4-dienedioate + H2O <=> 2,4-Dihydroxyhept-2-enedioate (R06897, EC 4.2.1.-). Catalysed by 2-oxo-hept-3-ene-1,7-dioate hydratase: hpaH (CIT40_09330), hpaH (CIT40_29085).
* 2-Oxohept-3-enedioate <=> 2,4-Dihydroxyhept-2-enedioate. 2-Oxohept-3-enedioate + H2O <=> 2,4-Dihydroxyhept-2-enedioate (R04132, EC 4.2.1.-). Catalysed by 2-oxo-hept-3-ene-1,7-dioate hydratase: hpaH.
* Formaldehyde <=> S-(Hydroxymethyl)glutathione. Glutathione + Formaldehyde <=> S-(Hydroxymethyl)glutathione (R06982, EC 4.4.1.22). Catalysed by S-(hydroxymethyl)glutathione synthase: gfa (CIT40_23255).
* S-(Hydroxymethyl)glutathione <=> S-Formylglutathione. S-(Hydroxymethyl)glutathione + NAD+ <=> S-Formylglutathione + NADH + H+ (R06983, EC 1.1.1.284). Catalysed by S-(hydroxymethyl)glutathione dehydrogenase / alcohol dehydrogenase: CIT40_23250, CIT40_28425, CIT40_29380.
* S-Formylglutathione <=> Formate. S-Formylglutathione + H2O <=> Formate + Glutathione (R00527, EC 3.1.2.12). Catalysed by S-formylglutathione hydrolase: fghA (CIT40_23105).
* D-Galacturonate <=> D-Galactaro-1,5-lactone. D-Galacturonate + NAD+ <=> D-Galactaro-1,5-lactone + NADH + H+ (R10841, EC 1.1.1.203). Catalysed by uronate dehydrogenase: CIT40_08605.
* Methyl acetate <=> Acetate. Methyl acetate + H2O <=> Acetate + Methanol (R10705, EC 3.1.1.114). Catalysed by methyl acetate hydrolase: CIT40_31375.
* Molybdoenzyme molybdenum cofactor <=> Guanylyl molybdenum cofactor. Molybdoenzyme molybdenum cofactor + GTP <=> Guanylyl molybdenum cofactor + Diphosphate (R11581, EC 2.7.7.77). Catalysed by molybdenum cofactor guanylyltransferase: mobA (CIT40_05805).
* Dopamine <=> 3,4-Dihydroxyphenylacetaldehyde. Dopamine + H2O + Oxygen <=> 3,4-Dihydroxyphenylacetaldehyde + Ammonia + Hydrogen peroxide (R04300, EC 1.4.3.4). Catalysed by monoamine oxidase: CIT40_32760.
* 3-Methoxytyramine <=> 3-Methoxy-4-hydroxyphenylacetaldehyde. 3-Methoxytyramine + H2O + Oxygen <=> 3-Methoxy-4-hydroxyphenylacetaldehyde + Hydrogen peroxide + Ammonia (R04890, EC 1.4.3.4). Catalysed by monoamine oxidase: CIT40_32760.
* 5-Oxoproline <=> L-Glutamate. ATP + 5-Oxoproline + 2 H2O <=> ADP + Orthophosphate + L-Glutamate (R00251, EC 3.5.2.9). Catalysed by 5-oxoprolinase (ATP-hydrolysing) subunit A: CIT40_15600; 5-oxoprolinase (ATP-hydrolysing) subunit B: pxpB (CIT40_15590); 5-oxoprolinase (ATP-hydrolysing) subunit C: CIT40_15595.
* Propanoate <=> Propanoyl-CoA. ATP + Propanoate + CoA <=> AMP + Diphosphate + Propanoyl-CoA (R00925, EC 6.2.1.1, 6.2.1.17). Catalysed by acetyl-CoA synthetase: CIT40_04665, CIT40_12475, acs; propionyl-CoA synthetase: CIT40_28785.
* Propanoate <=> Propanoyl phosphate. ATP + Propanoate <=> ADP + Propanoyl phosphate (R01353, EC 2.7.2.1). Catalysed by acetate kinase: CIT40_07070.
* D-Tagatose 1,6-bisphosphate <=> D-Glyceraldehyde 3-phosphate. D-Tagatose 1,6-bisphosphate <=> Glycerone phosphate + D-Glyceraldehyde 3-phosphate (R01069, EC 4.1.2.40). Catalysed by tagatose 1,6-diphosphate aldolase: CIT40_11255.
* myo-Inositol 4-phosphate <=> myo-Inositol. myo-Inositol 4-phosphate + H2O <=> myo-Inositol + Orthophosphate (R01186, EC 3.1.3.25). Catalysed by myo-inositol-1(or 4)-monophosphatase: CIT40_03925, CIT40_27485.
* 4-Aminobutyraldehyde <=> 4-Aminobutanoate. 4-Aminobutyraldehyde + NADP+ + H2O <=> 4-Aminobutanoate + NADPH + H+ (R01986, EC 1.2.1.3). Catalysed by aldehyde dehydrogenase (NAD+): CIT40_03445, CIT40_08595.
* 4-Aminobutyraldehyde <=> 4-Aminobutanoate. 4-Aminobutyraldehyde + NAD+ + H2O <=> 4-Aminobutanoate + NADH + H+ (R02549, EC 1.2.1.3). Catalysed by aldehyde dehydrogenase (NAD+): CIT40_03445, CIT40_08595.
* 5-Hydroxy-N-formylkynurenine <=> 5-Hydroxykynurenine. 5-Hydroxy-N-formylkynurenine + H2O <=> 5-Hydroxykynurenine + Formate (R04911, EC 3.5.1.9). Catalysed by arylformamidase: CIT40_13495.
* L-Noradrenaline <=> 3,4-Dihydroxymandelaldehyde. L-Noradrenaline + H2O + Oxygen <=> 3,4-Dihydroxymandelaldehyde + Ammonia + Hydrogen peroxide (R02532, EC 1.4.3.4). Catalysed by monoamine oxidase: CIT40_32760.
* 3,4-Dihydroxymandelaldehyde <=> L-Adrenaline. L-Adrenaline + H2O + Oxygen <=> 3,4-Dihydroxymandelaldehyde + Methylamine + Hydrogen peroxide (R02919, EC 1.4.3.4). Catalysed by monoamine oxidase: CIT40_32760.
* L-Metanephrine <=> 3-Methoxy-4-hydroxyphenylglycolaldehyde. L-Metanephrine + H2O + Oxygen <=> 3-Methoxy-4-hydroxyphenylglycolaldehyde + Hydrogen peroxide + Methylamine (R04894, EC 1.4.3.4). Catalysed by monoamine oxidase: CIT40_32760.
* 3,4-Dihydroxymandelaldehyde <=> 3,4-Dihydroxyphenylethyleneglycol. 3,4-Dihydroxyphenylethyleneglycol + NAD+ <=> 3,4-Dihydroxymandelaldehyde + NADH + H+ (R04880, EC 1.1.1.1). Catalysed by S-(hydroxymethyl)glutathione dehydrogenase / alcohol dehydrogenase: CIT40_23250, CIT40_28425, CIT40_29380; alcohol dehydrogenase, propanol-preferring: CIT40_08425, CIT40_13230, adhP, CIT40_22325.
* L-Normetanephrine <=> 3-Methoxy-4-hydroxyphenylglycolaldehyde. L-Normetanephrine + H2O + Oxygen <=> 3-Methoxy-4-hydroxyphenylglycolaldehyde + Ammonia + Hydrogen peroxide (R04893, EC 1.4.3.4). Catalysed by monoamine oxidase: CIT40_32760.
* Creatinine <=> Creatine. Creatinine + H2O <=> Creatine (R01884, EC 3.5.2.10). Catalysed by creatinine amidohydrolase: CIT40_01945.
* Creatinine <=> N-Methylhydantoin. Creatinine + H2O <=> N-Methylhydantoin + Ammonia (R02922, EC 3.5.4.21). Catalysed by cytosine/creatinine deaminase: CIT40_12035; cytosine/creatinine deaminase: CIT40_16385.
* N-Methylhydantoin <=> N-Carbamoylsarcosine. ATP + N-Methylhydantoin + 2 H2O <=> ADP + Orthophosphate + N-Carbamoylsarcosine (R03187, EC 3.5.2.14). Catalysed by N-methylhydantoinase A: CIT40_10875, CIT40_27190; N-methylhydantoinase B: CIT40_10880, CIT40_27185.
* L-Glutamate 5-semialdehyde <=> L-Glutamate. L-Glutamate 5-semialdehyde + NAD+ + H2O <=> L-Glutamate + NADH + H+ (R00245, EC 1.2.1.88). Catalysed by RHH-type transcriptional regulator, proline utilization regulon repressor / proline dehydrogenase / delta 1-pyrroline-5-carboxylate dehydrogenase: putA.
* 3'-Phosphoadenylyl sulfate <=> Adenylyl sulfate. 3'-Phosphoadenylyl sulfate + H2O <=> Adenylyl sulfate + Orthophosphate (R00508, EC 3.1.3.7). Catalysed by 3'(2'), 5'-bisphosphate nucleotidase: CIT40_05260.
* Parapyruvate <=> Pyruvate. Parapyruvate <=> 2 Pyruvate (R00008, EC 4.1.3.17). Catalysed by 4-hydroxy-4-methyl-2-oxoglutarate aldolase: CIT40_12015.
* Galactitol <=> D-Tagatose. Galactitol + NAD+ <=> D-Tagatose + NADH + H+ (R02928, EC 1.1.1.16). Catalysed by galactitol 2-dehydrogenase / sorbitol dehydrogenase: CIT40_10630.
* D-Galactose <=> D-Galactono-1,4-lactone. D-Galactose + NAD+ <=> D-Galactono-1,4-lactone + NADH + H+ (R01094, EC 1.1.1.48). Catalysed by D-galactose 1-dehydrogenase: CIT40_10570.
* D-Galactose <=> D-Galactono-1,4-lactone. D-Galactose + NADP+ <=> D-Galactono-1,4-lactone + NADPH + H+ (R01097, EC 1.1.1.48). Catalysed by D-galactose 1-dehydrogenase: CIT40_10570.
* sn-Glycerol 3-phosphate <=> Glycerone phosphate. sn-Glycerol 3-phosphate + NAD+ <=> Glycerone phosphate + NADH + H+ (R00842, EC 1.1.1.94). Catalysed by glycerol-3-phosphate dehydrogenase (NAD(P)+): CIT40_32615.
* sn-Glycerol 3-phosphate <=> Glycerone phosphate. sn-Glycerol 3-phosphate + NADP+ <=> Glycerone phosphate + NADPH + H+ (R00844, EC 1.1.1.94). Catalysed by glycerol-3-phosphate dehydrogenase (NAD(P)+): CIT40_32615.
* sn-Glycerol 3-phosphate <=> Glycerol. ATP + Glycerol <=> ADP + sn-Glycerol 3-phosphate (R00847, EC 2.7.1.30). Catalysed by glycerol kinase: glpK (CIT40_28030).
* sn-Glycerol 3-phosphate <=> Glycerone phosphate. sn-Glycerol 3-phosphate + FAD <=> Glycerone phosphate + FADH2 (R00848, EC 1.1.5.3). Catalysed by glycerol-3-phosphate dehydrogenase: glpD (CIT40_06665), CIT40_26795.
* sn-Glycerol 3-phosphate <=> 1-Acyl-sn-glycerol 3-phosphate. Acyl phosphate + sn-Glycerol 3-phosphate <=> 1-Acyl-sn-glycerol 3-phosphate + Orthophosphate (R12241, EC 2.3.1.275). Catalysed by acyl phosphate:glycerol-3-phosphate acyltransferase: plsY (CIT40_17785).
* 1,2-Diacyl-sn-glycerol <=> Phosphatidate. ATP + 1,2-Diacyl-sn-glycerol <=> ADP + Phosphatidate (R02240, EC 2.7.1.107). Catalysed by diacylglycerol kinase (ATP): CIT40_11730.
* 1-Aminocyclopropane-1-carboxylate <=> 2-Oxobutanoate. 1-Aminocyclopropane-1-carboxylate + H2O <=> 2-Oxobutanoate + Ammonia (R00997, EC 3.5.99.7). Catalysed by 1-aminocyclopropane-1-carboxylate deaminase: CIT40_01160.
* 4-Deoxy-L-threo-hex-4-enopyranuronate <=> 5-Dehydro-4-deoxy-D-glucuronate (R13196, EC 4.2.99.25). Catalysed by unsaturated pyranuronate lyase: CIT40_01735.
* Ethanolamine <=> Acetaldehyde. Ethanolamine <=> Acetaldehyde + Ammonia (R00749, EC 4.3.1.7). Catalysed by ethanolamine ammonia-lyase large subunit: CIT40_09470; ethanolamine ammonia-lyase small subunit: eutC (CIT40_09480).
* CDP-diacylglycerol <=> Phosphatidylglycerophosphate. CDP-diacylglycerol + sn-Glycerol 3-phosphate <=> CMP + Phosphatidylglycerophosphate (R01801, EC 2.7.8.5). Catalysed by CDP-diacylglycerol---glycerol-3-phosphate 3-phosphatidyltransferase: pgsA (CIT40_04110).
* CDP-diacylglycerol + Phosphatidylglycerol <=> Cardiolipin. Phosphatidylglycerol + CDP-diacylglycerol <=> Cardiolipin + CMP (R02030, EC 2.7.8.41). Catalysed by cardiolipin synthase (CMP-forming): CIT40_13325.
* D-Glucose 6-phosphate <=> D-Glucose. ATP + D-Glucose <=> ADP + D-Glucose 6-phosphate (R00299, EC 2.7.1.2). Catalysed by glucokinase: glk.
* D-Glucose 6-phosphate <=> D-Fructose 6-phosphate (R00771, EC 5.3.1.9). Catalysed by transaldolase / glucose-6-phosphate isomerase: CIT40_25625.
* D-Ornithine <=> 5-Amino-2-oxopentanoic acid. D-Ornithine + 2-Oxo acid <=> 5-Amino-2-oxopentanoic acid + D-Amino acid (R02459, EC 2.6.1.21). Catalysed by D-alanine transaminase: CIT40_03495.
* Glutathione <=> Cys-Gly. Glutathione + H2O <=> Cys-Gly + L-Glutamate (R00494, EC 3.4.19.13). Catalysed by gamma-glutamyltranspeptidase / glutathione hydrolase: CIT40_05485, ggt (CIT40_06520), CIT40_08835, ggt (CIT40_32560).
* Cys-Gly <=> Glycine + L-Cysteine. Cys-Gly + H2O <=> L-Cysteine + Glycine (R00899, EC 3.4.11.1). Catalysed by leucyl aminopeptidase: CIT40_13265, CIT40_27945.
* Glutathione <=> (5-L-Glutamyl)-L-amino acid. Glutathione + L-Amino acid <=> Cys-Gly + (5-L-Glutamyl)-L-amino acid (R01262, EC 2.3.2.2). Catalysed by gamma-glutamyltranspeptidase / glutathione hydrolase: CIT40_05485, ggt, CIT40_08835.
* Glutathione <=> R-S-Glutathione. RX + Glutathione <=> Halide + R-S-Glutathione (R03522, EC 2.5.1.18). Catalysed by glutathione S-transferase: gstA (CIT40_02200), CIT40_04410, CIT40_04480, CIT40_05035, CIT40_06985, CIT40_14200, CIT40_14585, CIT40_18125, CIT40_18760, CIT40_20190, CIT40_20515, CIT40_21025, CIT40_25370, CIT40_27160, CIT40_28245, CIT40_30465, CIT40_31890, CIT40_32550.
* R-S-Glutathione <=> R-S-Cysteinylglycine. R-S-Glutathione + H2O <=> R-S-Cysteinylglycine + L-Glutamate (R03916, EC 2.3.2.2). Catalysed by gamma-glutamyltranspeptidase / glutathione hydrolase: CIT40_05485, ggt, CIT40_08835.
* R-S-Cysteinylglycine <=> S-Substituted L-cysteine. R-S-Cysteinylglycine + H2O <=> S-Substituted L-cysteine + Glycine (R04951, EC 3.4.11.1). Catalysed by leucyl aminopeptidase: CIT40_13265, CIT40_27945.
* Glutathione disulfide <=> Glutathione. 2 Glutathione + NADP+ <=> Glutathione disulfide + NADPH + H+ (R00115, EC 1.8.1.7). Catalysed by glutathione reductase (NADPH): gor (CIT40_11635).
* Glutathione <=> 5-Oxoproline + Cys-Gly. Glutathione <=> Cys-Gly + 5-Oxoproline (R11861, EC 4.3.2.7). Catalysed by glutathione-specific gamma-glutamylcyclotransferase: CIT40_02815.
* Glutathione disulfide <=> Glutathione. Hydrogen peroxide + 2 Glutathione <=> Glutathione disulfide + 2 H2O (R00274, EC 1.11.1.9). Catalysed by glutathione peroxidase: CIT40_13450, CIT40_25500.
* Glutathione disulfide <=> Glutathione. 2 Glutathione + ROOH <=> Glutathione disulfide + H2O + ROH (R12578, EC 1.11.1.27). Catalysed by glutaredoxin/glutathione-dependent peroxiredoxin: CIT40_28745.
* L-Fuculose 1-phosphate <=> Glycerone phosphate. L-Fuculose 1-phosphate <=> Glycerone phosphate + (S)-Lactaldehyde (R02262, EC 4.1.2.17). Catalysed by L-fuculose-phosphate aldolase: CIT40_23040.
* L-Fucose <=> L-Fucono-1,5-lactone. L-Fucose + NAD+ <=> L-Fucono-1,5-lactone + NADH + H+ (R08926, EC 1.1.1.122). Catalysed by D-threo-aldose 1-dehydrogenase: CIT40_29795.
* L-Fucono-1,5-lactone <=> L-Fuconate. L-Fucono-1,5-lactone + H2O <=> L-Fuconate (R10689, EC 3.1.1.120). Catalysed by L-fucono-1,5-lactonase: CIT40_29790.
* Nitroalkane <=> Nitrite. Ethylnitronate + Oxygen + Reduced FMN <=> Acetaldehyde + Nitrite + FMN + H2O (R00025, EC 1.13.12.16). Catalysed by nitronate monooxygenase: CIT40_17725, CIT40_17730, CIT40_28665, CIT40_28690.
* Peptide <=> L-Proline. Peptide + H2O <=> L-Proline + Peptide (R00135, EC 3.4.11.5). Catalysed by proline iminopeptidase: pip (CIT40_25545).
* (R)-Malate <=> Pyruvate. (R)-Malate + NAD+ <=> Pyruvate + CO2 + NADH + H+ (R00215, EC 1.1.1.83). Catalysed by tartrate dehydrogenase/decarboxylase / D-malate dehydrogenase: CIT40_09060, CIT40_24700.
* 4-Carboxy-4-hydroxy-2-oxoadipate <=> Oxaloacetate. 4-Carboxy-4-hydroxy-2-oxoadipate <=> Oxaloacetate + Pyruvate (R00350, EC 4.1.3.17). Catalysed by 4-hydroxy-4-methyl-2-oxoglutarate aldolase: CIT40_12015.
* 4-Hydroxy-2-oxoglutarate <=> Glyoxylate. 4-Hydroxy-2-oxoglutarate <=> Pyruvate + Glyoxylate (R00470, EC 4.1.3.42). Catalysed by 2-dehydro-3-deoxyphosphogluconate aldolase / (4S)-4-hydroxy-2-oxoglutarate aldolase: eda.
* Formamide <=> Ammonia. Formamide + H2O <=> Formate + Ammonia (R00524, EC 3.5.1.49). Catalysed by formamidase: fmdA (CIT40_30625).
* Nitrile <=> Ammonia. Nitrile + 2 H2O <=> Carboxylate + Ammonia (R00540, EC 3.5.5.1). Catalysed by nitrilase: CIT40_18025.
* L-Asparagine <=> L-Aspartate. ATP + L-Aspartate + L-Glutamine + H2O <=> AMP + Diphosphate + L-Asparagine + L-Glutamate (R00578, EC 6.3.5.4). Catalysed by asparagine synthase (glutamine-hydrolysing): asnB (CIT40_19970).
* ITP <=> IMP. ITP + H2O <=> IMP + Diphosphate (R00720, EC 3.6.1.66). Catalysed by XTP/dITP diphosphohydrolase: rdgB; nucleoside triphosphate diphosphatase: mazG.
* ITP <=> IDP. ATP + IDP <=> ADP + ITP (R00722, EC 2.7.4.6). Catalysed by nucleoside-diphosphate kinase: ndk.
* Ethanol <=> Acetaldehyde. Ethanol + NAD+ <=> Acetaldehyde + NADH + H+ (R00754, EC 1.1.1.1). Catalysed by S-(hydroxymethyl)glutathione dehydrogenase / alcohol dehydrogenase: CIT40_23250, CIT40_28425, CIT40_29380; alcohol dehydrogenase, propanol-preferring: CIT40_08425, CIT40_13230, adhP, CIT40_22325.
* D-Sorbitol <=> D-Fructose. D-Sorbitol + NAD+ <=> D-Fructose + NADH + H+ (R00875, EC 1.1.1.-). Catalysed by galactitol 2-dehydrogenase / sorbitol dehydrogenase: CIT40_10630.
* Dolichyl phosphate D-mannose <=> GDP-mannose + Dolichyl phosphate. GDP-mannose + Dolichyl phosphate <=> GDP + Dolichyl phosphate D-mannose (R01009, EC 2.4.1.83). Catalysed by dolichol-phosphate mannosyltransferase: CIT40_20220.
* D-Ribose <=> D-Ribose 5-phosphate. ATP + D-Ribose <=> ADP + D-Ribose 5-phosphate (R01051, EC 2.7.1.15). Catalysed by ribokinase: rbsK (CIT40_08690), CIT40_13005.
* ADP-ribose <=> D-Ribose 5-phosphate. ADP-ribose + H2O <=> AMP + D-Ribose 5-phosphate (R01054, EC 3.6.1.13, 3.6.1.-). Catalysed by ADP-ribose diphosphatase: CIT40_14970, CIT40_14990.
* O-Acetyl-L-homoserine <=> L-Homocysteine. O-Acetyl-L-homoserine + Hydrogen sulfide <=> L-Homocysteine + Acetate (R01287, EC 2.5.1.49). Catalysed by O-acetylhomoserine (thiol)-lyase: CIT40_01140, CIT40_17240, CIT40_29115.
* Phenyllactate <=> Phenylpyruvate. Phenyllactate + NAD+ <=> Phenylpyruvate + NADH + H+ (R01370, EC 1.1.1.237). Catalysed by hydroxycarboxylate dehydrogenase B: CIT40_09065.
* Phenyllactate <=> Phenylpyruvate. Phenyllactate + NADP+ <=> Phenylpyruvate + NADPH + H+ (R01371, EC 1.1.1.237). Catalysed by hydroxycarboxylate dehydrogenase B: CIT40_09065.
* Acyl-[acyl-carrier protein] <=> trans-2,3-Dehydroacyl-[acyl-carrier protein]. Acyl-[acyl-carrier protein] + NADP+ <=> trans-2,3-Dehydroacyl-[acyl-carrier protein] + NADPH + H+ (R01404, EC 1.3.1.10). Catalysed by enoyl-[acyl-carrier protein] reductase I: fabI.
* 5-Methylcytosine <=> Thymine. 5-Methylcytosine + H2O <=> Thymine + Ammonia (R01411, EC 3.5.4.1). Catalysed by cytosine/creatinine deaminase: CIT40_12035; cytosine/creatinine deaminase: CIT40_16385.
* D-Xylose <=> D-Xylonolactone. D-Xylose + NAD+ <=> D-Xylonolactone + NADH + H+ (R01429, EC 1.1.1.175). Catalysed by D-xylose 1-dehydrogenase: CIT40_16620.
* D-Xylonate <=> 2-Dehydro-3-deoxy-D-xylonate. D-Xylonate <=> 2-Dehydro-3-deoxy-D-xylonate + H2O (R02429, EC 4.2.1.82). Catalysed by xylonate dehydratase: CIT40_12305.
* D-Xylose <=> D-Xylulose (R01432, EC 5.3.1.5). Catalysed by xylose isomerase: xylA.
* Cob(I)alamin <=> Cobamide coenzyme. ATP + Cob(I)alamin <=> Triphosphate + Cobamide coenzyme (R01492, EC 2.5.1.17). Catalysed by cob(I)alamin adenosyltransferase: CIT40_02720; cob(I)alamin adenosyltransferase: cobO.
* Deoxycytidine <=> dCMP. dCMP + H2O <=> Deoxycytidine + Orthophosphate (R01664, EC 3.1.3.5, 3.1.3.89). Catalysed by 5'-nucleotidase: CIT40_07845; 5'/3'-nucleotidase: surE; 5'-nucleotidase: CIT40_07265.
* Pyridoxal <=> Pyridoxamine. Pyridoxamine + H2O + Oxygen <=> Pyridoxal + Ammonia + Hydrogen peroxide (R01710, EC 1.4.3.5). Catalysed by pyridoxamine 5'-phosphate oxidase: pdxH.
* Pyridoxal <=> Pyridoxine. Pyridoxine + Oxygen <=> Pyridoxal + Hydrogen peroxide (R01711, EC 1.4.3.5). Catalysed by pyridoxamine 5'-phosphate oxidase: pdxH.
* (R)-S-Lactoylglutathione <=> (R)-Lactate. (R)-S-Lactoylglutathione + H2O <=> Glutathione + (R)-Lactate (R01736, EC 3.1.2.6). Catalysed by hydroxyacylglutathione hydrolase: gloB (CIT40_01240), CIT40_31015.
* O-Acetyl-L-homoserine <=> L-Homoserine. Acetyl-CoA + L-Homoserine <=> CoA + O-Acetyl-L-homoserine (R01776, EC 2.3.1.31). Catalysed by homoserine O-acetyltransferase/O-succinyltransferase: CIT40_02840, CIT40_25240; homoserine O-succinyltransferase/O-acetyltransferase: CIT40_01145.
* Quinate <=> 3-Dehydroquinate. Quinate + NAD+ <=> 3-Dehydroquinate + NADH + H+ (R01872, EC 1.1.1.24). Catalysed by quinate/shikimate dehydrogenase (NAD+): CIT40_30150.
* O-Acetyl-L-homoserine <=> L-Homocysteine. O-Acetyl-L-homoserine + Thiosulfate + Thioredoxin + H+ <=> L-Homocysteine + Sulfite + Thioredoxin disulfide + Acetate (R02026). Catalysed by O-acetylhomoserine (thiol)-lyase: CIT40_01140, CIT40_17240, CIT40_29115.
* Imidazole-4-acetaldehyde <=> Imidazole-4-acetate. Imidazole-4-acetaldehyde + NAD+ + H2O <=> Imidazole-4-acetate + NADH + H+ (R04065, EC 1.2.1.3). Catalysed by aldehyde dehydrogenase (NAD+): CIT40_03445, CIT40_08595.
* N-Methylhistamine <=> Methylimidazole acetaldehyde. N-Methylhistamine + H2O + Oxygen <=> Methylimidazole acetaldehyde + Ammonia + Hydrogen peroxide (R04674, EC 1.4.3.4). Catalysed by monoamine oxidase: CIT40_32760.
* Nicotinamide-beta-riboside <=> Nicotinamide D-ribonucleotide. Nicotinamide D-ribonucleotide + H2O <=> Nicotinamide-beta-riboside + Orthophosphate (R02323, EC 3.1.3.5). Catalysed by 5'-nucleotidase: CIT40_07845; 5'/3'-nucleotidase: surE.
* Nicotinamide D-ribonucleotide <=> NAD+. NAD+ + H2O <=> AMP + Nicotinamide D-ribonucleotide (R00103, EC 3.6.1.22, 3.6.1.9). Catalysed by NAD+ diphosphatase: nudC; nucleoside triphosphate diphosphatase: mazG.
* Nicotinamide D-ribonucleotide <=> NAD+. ATP + Nicotinamide D-ribonucleotide <=> Diphosphate + NAD+ (R00137, EC 2.7.7.18). Catalysed by nicotinate-nucleotide adenylyltransferase: CIT40_00265.
* Nicotinamide D-ribonucleotide <=> Nicotinate D-ribonucleotide. Nicotinamide D-ribonucleotide + H2O <=> Nicotinate D-ribonucleotide + Ammonia (R02322, EC 3.5.1.42). Catalysed by nicotinamide-nucleotide amidase: CIT40_15095, CIT40_28480.
* 2-Dehydro-3-deoxy-L-rhamnonate <=> 2,4-Diketo-3-deoxy-L-fuconate. 2-Dehydro-3-deoxy-L-rhamnonate + NAD+ <=> 2,4-Diketo-3-deoxy-L-fuconate + NADH + H+ (R11339, EC 1.1.1.401). Catalysed by 2-dehydro-3-deoxy-L-rhamnonate dehydrogenase (NAD+): CIT40_12295.
* 2,4-Diketo-3-deoxy-L-fuconate <=> (S)-Lactate. 2,4-Diketo-3-deoxy-L-fuconate + H2O <=> (S)-Lactate + Pyruvate (R10691, EC 3.7.1.26). Catalysed by 2,4-didehydro-3-deoxy-L-rhamnonate hydrolase: CIT40_28385.
* Deoxyuridine <=> dUMP. dUMP + H2O <=> Deoxyuridine + Orthophosphate (R02102, EC 3.1.3.5, 3.1.3.89). Catalysed by 5'-nucleotidase: CIT40_07845; 5'/3'-nucleotidase: surE; 5'-nucleotidase: CIT40_07265.
* Deoxyuridine <=> Uracil. Deoxyuridine + Orthophosphate <=> Uracil + 2-Deoxy-D-ribose 1-phosphate (R02484, EC 2.4.2.4). Catalysed by thymidine phosphorylase: CIT40_10120.
* (R)-Lactaldehyde <=> Methylglyoxal. (R)-Lactaldehyde + NAD+ <=> Methylglyoxal + NADH + H+ (R02527, EC 1.1.1.79). Catalysed by glyoxylate/hydroxypyruvate reductase: CIT40_25385, CIT40_27145.
* (R)-S-Lactoylglutathione <=> Methylglyoxal. (R)-S-Lactoylglutathione <=> Glutathione + Methylglyoxal (R02530, EC 4.4.1.5). Catalysed by lactoylglutathione lyase: CIT40_14590, CIT40_18630.
* beta-D-Fructose 6-phosphate <=> alpha-D-Glucose 6-phosphate. alpha-D-Glucose 6-phosphate <=> beta-D-Fructose 6-phosphate (R02740, EC 5.3.1.9). Catalysed by transaldolase / glucose-6-phosphate isomerase: CIT40_25625.
